E. coli iJR904 (bioasp/meneco-pp): Tyrosine, Tryptophan, and Phenylalanine Metabolism
Organism: an organism or community that the file does not name
20 reactions.
The model file names no subsystems; reactions are grouped by the subsystem or pathway that their identifiers have in BiGG, VMH, KEGG or MetaCyc, so a group may be only a fragment of its pathway.

1. 3-deoxy-D-arabino-heptulosonate 7-phosphate synthetase (DDPA), EC 2.5.1.54
   D-Erythrose 4-phosphate + H2O + Phosphoenolpyruvate -> Phosphate + 2-Dehydro-3-deoxy-D-arabino-heptonate 7-phosphate  (cytosol)

2. 3-dehydroquinate synthase (DHQS), EC 4.2.3.4
   2-Dehydro-3-deoxy-D-arabino-heptonate 7-phosphate -> Phosphate + 3-Dehydroquinate  (cytosol)

3. Quinate dehydrogenase (QUINDH), EC 1.1.1.24, 1.1.1.282
   Nicotinamide adenine dinucleotide + Quinate <-> 2 H+ + 3-Dehydroquinate + Nicotinamide adenine dinucleotide - reduced  (cytosol)

4. Prephenate dehydrogenase (PPND), EC 1.3.1.12
   Nicotinamide adenine dinucleotide + Prephenate -> CO2 + Nicotinamide adenine dinucleotide - reduced + 3-(4-Hydroxyphenyl)pyruvate  (cytosol)

5. Tyrosine transaminase (TYRTA), EC 2.6.1.1, 2.6.1.5, 2.6.1.57
   2-Oxoglutarate + tyr-L <-> glu-L + 3-(4-Hydroxyphenyl)pyruvate  (cytosol)

6. Prephenate dehydratase (PPNDH), EC 4.2.1.51, 4.2.1.91
   H+ + Prephenate -> CO2 + Phenylpyruvate + H2O  (cytosol)

7. Shikimate dehydrogenase (SHK3Dr), EC 1.1.1.25, 1.1.1.282
   3-Dehydroshikimate + H+ + Nicotinamide adenine dinucleotide phosphate - reduced <-> Shikimate + Nicotinamide adenine dinucleotide phosphate  (cytosol)

8. Shikimate kinase (SHKK), EC 2.7.1.71
   ATP C10H12N5O13P3 + Shikimate -> ADP C10H12N5O10P2 + H+ + Shikimate 5-phosphate  (cytosol)

9. 3-phosphoshikimate 1-carboxyvinyltransferase (PSCVT), EC 2.5.1.19
   Phosphoenolpyruvate + Shikimate 5-phosphate <-> Phosphate + 5-O-(1-Carboxyvinyl)-3-phosphoshikimate  (cytosol)

10. Chorismate synthase (CHORS), EC 4.2.3.5
   5-O-(1-Carboxyvinyl)-3-phosphoshikimate -> Phosphate + Chorismate  (cytosol)

11. Anthranilate synthase (ANS), EC 4.1.3.27
   Chorismate + gln-L -> Pyruvate + H+ + glu-L + Anthranilate  (cytosol)

12. Acetyl-CoA:anthranilate acetyltransferase (ACANTHAT)
   Acetyl-CoA + Anthranilate -> N-Acetylanthranilate + Coenzyme A  (cytosol)

13. Anthranilate phosphoribosyltransferase (ANPRT), EC 2.4.2.18
   Anthranilate + 5-Phospho-alpha-D-ribose 1-diphosphate -> N-(5-Phospho-D-ribosyl)anthranilate + Diphosphate  (cytosol)

14. Phosphoribosylanthranilate isomerase (irreversible) (PRAIi), EC 5.3.1.24
   N-(5-Phospho-D-ribosyl)anthranilate -> 1-(2-Carboxyphenylamino)-1-deoxy-D-ribulose 5-phosphate  (cytosol)

15. Indole-3-glycerol-phosphate synthase (IGPS), EC 4.1.1.48
   1-(2-Carboxyphenylamino)-1-deoxy-D-ribulose 5-phosphate + H+ -> CO2 + C'-(3-Indolyl)-glycerol 3-phosphate + H2O  (cytosol)

16. Tryptophan synthase (indoleglycerol phosphate) (TRPS1), EC 4.2.1.20
   C'-(3-Indolyl)-glycerol 3-phosphate + ser-L -> trp-L + H2O + Glyceraldehyde 3-phosphate  (cytosol)

17. Tryptophanase (L-tryptophan) (TRPAS2), EC 4.1.99.1
   H2O + trp-L <-> Pyruvate + Indole + Ammonium  (cytosol)

18. Tryptophan synthase (indole) (TRPS2), EC 4.2.1.122, 4.2.1.20
   Indole + ser-L -> trp-L + H2O  (cytosol)

19. Tryptophan synthase (indoleglycerol phosphate) (TRPS3), EC 4.1.2.8, 4.2.1.20
   C'-(3-Indolyl)-glycerol 3-phosphate -> Indole + Glyceraldehyde 3-phosphate  (cytosol)

20. Phospho-L-tyrosine phosphatase (periplasmic) (TYRPpp)
   H2O + Phosphotyrosine -> tyr-L + Phosphate  (periplasm)